SRR9275163.asm1 (Gibbons-Lab/2021_microbiome_course_data): Anaplerotic Reactions
Organism: an organism or community that the file does not name
4 reactions and 5 genes.
The model file names no subsystems; reactions are grouped by the subsystem or pathway that their identifiers have in BiGG, VMH, KEGG or MetaCyc, so a group may be only a fragment of its pathway.

reaction | equation | compartment | EC | gene rule | PMID
ME2: Malic enzyme (NADP) | L-Malate + NADP+ -> CO2 + NADPH + Pyruvate | cytosol | 1.1.1.40 | k141_14_15 | -
PPA: Inorganic diphosphatase | H2O + Diphosphate -> H+ + 2 Phosphate | cytosol | 3.6.1.1 | k141_17_39 or k141_25_103 or k141_57_205 | -
PPA2: Inorganic triphosphatase | H2O + Inorganic triphosphate -> H+ + Phosphate + Diphosphate | cytosol | 3.6.1.25 | k141_25_103 or k141_57_205 | -
PPC: Phosphoenolpyruvate carboxylase | CO2 + H2O + Phosphoenolpyruvate -> H+ + Oxaloacetate + Phosphate | cytosol | 4.1.1.31 | k141_1_39 | -

Genes: k141_14_15, k141_17_39, k141_25_103, k141_57_205, k141_1_39